Pentose phosphate pathway in Schizosaccharomyces pombe (strain 972 / ATCC 24843)
Subsystem of Path2Models BMID000000140858, a genome-scale metabolic model of Schizosaccharomyces pombe (strain 972 / ATCC 24843). It holds 19 reactions and 20 genes.
The model assigns no subsystems; reactions are grouped by the KEGG pathway of their KEGG reaction, so a group may be only a fragment of its pathway. Arrows are two-way because the pipeline did not curate directions.

1. D-fructose-1,6-bisphosphate D-glyceraldehyde-3-phosphate-lyase (glycerone-phosphate-forming) (MNXR2184_i), EC 4.1.2.13
   D-fructofuranose 1,6-bisphosphate(4-) <=> D-glyceraldehyde 3-phosphate + glycerone phosphate  (intracellular)
   Genes: fba1
   KEGG R01068, R01070

2. Sedoheptulose-7-phosphate:D-glyceraldehyde-3-phosphate glycolaldehyde transferase (MNXR56324_i), EC 2.2.1.1
   sedoheptulose 7-phosphate(2-) + D-glyceraldehyde 3-phosphate <=> D-xylulose 5-phosphate(2-) + D-ribose 5-phosphate  (intracellular)
   Genes: tkt1
   KEGG R01641

3. ATP:D-ribose-5-phosphate diphosphotransferase (MNXR55861_i), EC 2.7.6.1
   H(+) + AMP + 5-phosphoribosyl diphosphate <=> ATP + D-ribose 5-phosphate  (intracellular)
   Genes: SPOM_SPAC4A8.14 or prs5 or SPOM_SPCC1620.06C
   KEGG R01049

4. ATP:D-ribose 5-phosphotransferase (MNXR57089_i), EC 2.7.1.15
   H(+) + ADP + D-ribose 5-phosphate <=> ATP + beta-D-ribose  (intracellular)
   Genes: rbk1
   KEGG R01051

5. D-ribose-5-phosphate aldose-ketose-isomerase (MNXR55894_i), EC 5.3.1.20, 5.3.1.6
   D-ribulose 5-phosphate(2-) <=> D-ribose 5-phosphate  (intracellular)
   Genes: rki1
   KEGG R01056

6. D-Ribose 1,5-phosphomutase (MNXR55844_i), EC 5.4.2.2, 5.4.2.7
   alpha-D-ribose 1-phosphate(2-) <=> D-ribose 5-phosphate  (intracellular)
   Genes: pgm1 or pgm2
   KEGG R01057

7. D-Ribulose-5-phosphate 3-epimerase (MNXR4653_i), EC 5.1.3.1
   D-xylulose 5-phosphate(2-) <=> D-ribulose 5-phosphate(2-)  (intracellular)
   Genes: rpe1
   KEGG R01529

8. 6-phospho-D-gluconate:NADP+ 2-oxidoreductase (decarboxylating) (MNXR2793_i), EC 1.1.1.-, 1.1.1.44
   CO(2) + D-ribulose 5-phosphate(2-) + NADPH <=> 6-phosphonatooxy-D-gluconate + NADP(+)  (intracellular)
   Genes: gnd1
   KEGG R01528

9. 6-Phospho-D-glucono-1,5-lactone lactonohydrolase (MNXR4190_i), EC 3.1.1.31
   H2O + 6-O-phosphono-D-glucono-1,5-lactone <=> H(+) + 6-phosphonatooxy-D-gluconate  (intracellular)
   Genes: pgl1
   KEGG R02035

10. ATP:D-Gluconate 6-phosphotransferase (MNXR2794_i), EC 2.7.1.12
   H(+) + 6-phosphonatooxy-D-gluconate + ADP <=> ATP + D-gluconate  (intracellular)
   Genes: idn1
   KEGG R01737

11. D-glucose-6-phosphate:NADP+ 1-oxidoreductase (MNXR2456_i), EC 1.1.1.49
   H(+) + 6-O-phosphono-D-glucono-1,5-lactone + NADPH <=> NADP(+) + beta-D-glucose 6-phosphate(2-)  (intracellular)
   Genes: zwf1 or SPOM_SPAC3C7.13C or gcd1
   KEGG R00835, R02736

12. alpha-D-Glucose 6-phosphate ketol-isomerase (MNXR6501_i), EC 5.1.3.15, 5.3.1.9
   alpha-D-glucose 6-phosphate(2-) <=> beta-D-glucose 6-phosphate(2-)  (intracellular)
   Genes: pgi1
   KEGG R02739

13. D-Fructose 6-phosphate:D-glyceraldehyde-3-phosphate glycolaldehyde transferase (MNXR35646_i), EC 2.2.1.1
   D-xylulose 5-phosphate(2-) + D-erythrose 4-phosphate(2-) <=> D-glyceraldehyde 3-phosphate + beta-D-fructofuranose 6-phosphate(2-)  (intracellular)
   Genes: tkt1
   KEGG R01067, R01830

14. sedoheptulose-7-phosphate:D-glyceraldehyde-3-phosphate glyceronetransferase (MNXR35645_i), EC 2.2.1.2
   D-erythrose 4-phosphate(2-) + beta-D-fructofuranose 6-phosphate(2-) <=> sedoheptulose 7-phosphate(2-) + D-glyceraldehyde 3-phosphate  (intracellular)
   Genes: tal1
   KEGG R01827, R08575

15. ATP:D-fructose-6-phosphate 1-phosphotransferase (MNXR39694_i), EC 2.7.1.11
   H(+) + D-fructofuranose 1,6-bisphosphate(4-) + ADP <=> ATP + beta-D-fructofuranose 6-phosphate(2-)  (intracellular)
   Genes: pfk1 or fbp1
   KEGG R00756, R04779

16. D-Fructose-1,6-bisphosphate 1-phosphohydrolase (MNXR39683_i), EC 3.1.3.11
   H2O + D-fructofuranose 1,6-bisphosphate(4-) <=> beta-D-fructofuranose 6-phosphate(2-) + phosphate  (intracellular)
   Genes: fbp1 or pfk1
   KEGG R00762, R04780

17. alpha-D-Glucose 6-phosphate ketol-isomerase (MNXR35757_i), EC 5.3.1.9
   beta-D-fructofuranose 6-phosphate(2-) <=> alpha-D-glucose 6-phosphate(2-)  (intracellular)
   Genes: pgi1
   KEGG R02740

18. ADP:D-fructose-6-phosphate 1-phosphotransferase (MNXR39702_i), EC 2.7.1.146
   H(+) + AMP + D-fructofuranose 1,6-bisphosphate(4-) <=> ADP + beta-D-fructofuranose 6-phosphate(2-)  (intracellular)
   Genes: fbp1 or pfk1
   KEGG R05805, R09084

19. R02750 (MNXR34453_i), EC 2.7.1.15
   H(+) + 2-deoxy-D-ribofuranose 5-phosphate(2-) + ADP <=> ATP + Deoxyribose  (intracellular)
   Genes: rbk1
   KEGG R02750